Pathway: Tryptophan metabolism - Vibrio sp. STUT-A11
KEGG pathway vib00380
Organism: Vibrio sp. STUT-A11 (Prokaryotes > Bacteria > other Gammaproteobacteria > Vibrio)
The steps and any description are KEGG's general ones. This genome's genes are matched to them by orthology.
Only part of this genome's gene assignments is listed here.
Class: Metabolism > Amino acid metabolism

[Reactions]
L-Tryptophan => Indole. L-Tryptophan + H2O <=> Indole + Pyruvate + Ammonia (R00673, EC 4.1.99.1). Catalysed by tryptophanase: tnaA (VspSTUT11_27920).
3-Hydroxyanthranilate => Cinnavalininate. 2 3-Hydroxyanthranilate + 4 Oxygen <=> Cinnavalininate + 2 Superoxide + 2 Hydrogen peroxide + 2 H+ (R02670, EC 1.11.1.21). Catalysed by catalase-peroxidase: katG_1 (VspSTUT11_33100), katG2 (VspSTUT11_41590), katG_2 (VspSTUT11_44490).
Indole-3-acetaldehyde => Indole-3-acetate. Indole-3-acetaldehyde + NAD+ + H2O <=> Indole-3-acetate + NADH + H+ (R02678, EC 1.2.1.3). Catalysed by aldehyde dehydrogenase (NAD+): VspSTUT11_31980.
(Indol-3-yl)acetamide => Indole-3-acetate. (Indol-3-yl)acetamide + H2O <=> Indole-3-acetate + Ammonia (R03096, EC 3.5.1.4). Catalysed by amidase: VspSTUT11_14620.
2-Oxoadipate => Glutaryl-CoA. 2-Oxoadipate + CoA + NAD+ <=> Glutaryl-CoA + CO2 + NADH + H+ (R01933, EC 1.2.1.-). Catalysed by dihydrolipoyl dehydrogenase: lpd (VspSTUT11_04770).
Crotonoyl-CoA => (S)-3-Hydroxybutanoyl-CoA. (S)-3-Hydroxybutanoyl-CoA <=> Crotonoyl-CoA + H2O (R03026, EC 4.2.1.17). Catalysed by 3-hydroxyacyl-CoA dehydrogenase / enoyl-CoA hydratase / 3-hydroxybutyryl-CoA epimerase: fadJ (VspSTUT11_07570); 3-hydroxyacyl-CoA dehydrogenase / enoyl-CoA hydratase / 3-hydroxybutyryl-CoA epimerase / enoyl-CoA isomerase: fadB (VspSTUT11_00170).
(S)-3-Hydroxybutanoyl-CoA => Acetoacetyl-CoA. (S)-3-Hydroxybutanoyl-CoA + NAD+ <=> Acetoacetyl-CoA + NADH + H+ (R01975, EC 1.1.1.35). Catalysed by 3-hydroxyacyl-CoA dehydrogenase / enoyl-CoA hydratase / 3-hydroxybutyryl-CoA epimerase: fadJ; 3-hydroxyacyl-CoA dehydrogenase / enoyl-CoA hydratase / 3-hydroxybutyryl-CoA epimerase / enoyl-CoA isomerase: fadB.
5-Hydroxyindoleacetaldehyde => 5-Hydroxyindoleacetate. 5-Hydroxyindoleacetaldehyde + NAD+ + H2O <=> 5-Hydroxyindoleacetate + H+ + NADH (R04903, EC 1.2.1.3). Catalysed by aldehyde dehydrogenase (NAD+): VspSTUT11_31980.
